One subsystem of Results_151006_Aerobic_0.25_iMM904_NADcorrected_1127_FTHFLm_g_m_n_c (tlawrence3/Tasmanian-Devil), a genome-scale metabolic model of Saccharomyces cerevisiae S288C: 12 reactions.
The model file names no subsystems; reactions are grouped by the subsystem or pathway that their identifiers have in BiGG, VMH, KEGG or MetaCyc, so a group may be only a fragment of its pathway.

1. Acetylcarnitine transport out of peroxisome
   O_Acetylcarnitine [peroxisome] -> O_Acetylcarnitine [cytosol]

2. AKG transporter  peroxisome
   2_Oxoglutarate [cytosol] <-> 2_Oxoglutarate [peroxisome]

3. Aspartate glutamate peroxisomal shuttle
   L_Aspartate [cytosol] + L_Glutamate [peroxisome] <-> L_Aspartate [peroxisome] + L_Glutamate [cytosol]

4. Carnitine acetylcarnitine carrier  peroxisomal
   O_Acetylcarnitine [peroxisome] + L_Carnitine [cytosol] -> O_Acetylcarnitine [cytosol] + L_Carnitine [peroxisome]

5. Carnitine transport into peroxsiome
   L_Carnitine [cytosol] -> L_Carnitine [peroxisome]

6. Cystathione peroxisomal transport
   L_Cystathionine [cytosol] <-> L_Cystathionine [peroxisome]

7. Glyoxylate transport  peroxisomal
   Glyoxylate [cytosol] <-> Glyoxylate [peroxisome]

8. Homocysteine peroxisomal transport via proton symport
   L_Homocysteine [cytosol] <-> L_Homocysteine [peroxisome]

9. Oxidized thioredoxin peroxisomal transport via diffusion
   Oxidized_thioredoxin [cytosol] <-> Oxidized_thioredoxin [peroxisome]

10. Reduced thioredoxin peroxisomal transport via diffusion
   Reduced_thioredoxin [cytosol] <-> Reduced_thioredoxin [peroxisome]

11. Citratemalate antiport into peroxisome
   Citrate [peroxisome] + L_Malate [cytosol] <-> Citrate [cytosol] + L_Malate [peroxisome]

12. Malateoxaloacetate shuttle
   L_Malate [peroxisome] + Oxaloacetate [cytosol] <-> L_Malate [cytosol] + Oxaloacetate [peroxisome]

Subsystem: Transport, Peroxisomal